Automatically generated model for Zebrafish-Full-dko - Zebrafish-Full-dko (SimonLammmm/ad-pd-retinoid): Propanoate metabolism
Organism: an organism or community that the file does not name
3 reactions.
The model file names no subsystems; reactions are grouped by the subsystem or pathway that their identifiers have in BiGG, VMH, KEGG or MetaCyc, so a group may be only a fragment of its pathway.

1. 3-Oxopropanoate:NAD+ oxidoreductase (decarboxylating, CoA-acetylating) [mitochondria] (MMSAD3m), EC 1.2.1.18
   NAD+ + CoA + Malonate semialdehyde → NADH + CO2 + Acetyl-CoA + H+  (mitochondrial matrix)

2. 3-oxopropanoate:NADP+ oxidoreductase (CoA-malonylating) [mitochondria] (MMSAD5m), EC 1.2.1.18
   NADP+ + CoA + Malonate semialdehyde ⇌ NADPH + H+ + Malonyl-CoA  (mitochondrial matrix)

3. Acetoacetate:CoA ligase (AMP-forming) [cytosol] (AACOAT), EC 6.2.1.16
   ATP + CoA + Acetoacetate ⇌ Diphosphate + AMP + Acetoacetyl-CoA  (cytoplasm)